One subsystem of EMBL GEMs Corynebacterium halotolerans 307 CHAL, a genome-scale metabolic model of Corynebacterium halotolerans 307 CHAL: 3 reactions and 3 genes.
The model file names no subsystems; reactions are grouped by the subsystem or pathway that their identifiers have in BiGG, VMH, KEGG or MetaCyc, so a group may be only a fragment of its pathway.

1. Acyl Carrier Protein Synthase, EC 3.6.1.-
   Coenzyme A + H2O -> 2 H+ + Pantetheine 4'-phosphate + Adenosine 3',5'-bisphosphate  (cytosol)
   Genes: WP_053088143.1

2. 2C-methyl-D-erythritol 2,4 cyclodiphosphate dehydratase
   2-C-methyl-D-erythritol 2,4-cyclodiphosphate + H+ + Ferredoxin (reduced form 4:2) -> 1-hydroxy-2-methyl-2-(E)-butenyl 4-diphosphate + H2O + Ferredoxin (oxidized form 4:2)  (cytosol)
   Genes: WP_048744003.1

3. Phosphopantothenate-cysteine ligase, EC 6.3.2.5
   D-4'-Phosphopantothenate + CTP + L-Cysteine -> N-((R)-4-Phosphopantothenoyl)-L-cysteine + CDP + H+ + Phosphate  (cytosol)
   Genes: WP_048743714.1

Subsystem: Vitamins and Cofactor Biosynthesis